One subsystem of KBase model GCF_001482385.1, a genome-scale metabolic model of Pseudoalteromonas rubra: 11 reactions and 11 genes.
The model file names no subsystems; reactions are grouped by the subsystem or pathway that their identifiers have in BiGG, VMH, KEGG or MetaCyc, so a group may be only a fragment of its pathway.

reaction | equation | compartment | EC | gene rule | PMID
Nicotinamide ribonucleotide phosphohydrolase | H2O + Nicotinamide ribonucleotide -> Phosphate + N-Ribosylnicotinamide | cytosol | 3.1.3.5 | AT705_RS21565 | -
N-Ribosylnicotinamide:orthophosphate ribosyltransferase | Phosphate + N-Ribosylnicotinamide <-> H+ + Nicotinamide + Ribose 1-phosphate | cytosol | 2.4.2.1 | AT705_RS08095 and AT705_RS16095 and AT705_RS24320 | -
Nicotinate D-ribonucleoside:orthophosphate ribosyltransferase | Phosphate + Nicotinate D-ribonucleoside <-> H+ + Niacin + Ribose 1-phosphate | cytosol | 2.4.2.1 | AT705_RS08095 and AT705_RS16095 and AT705_RS24320 | -
NADPH:NAD+ oxidoreductase (B-specific) | NAD + NADPH <-> NADH + NADP | cytosol | 1.6.1.1, 1.6.1.2, 1.6.1.3 | AT705_RS13145 | -
ATP:NAD+ 2'-phosphotransferase | ATP + NAD <-> NADP + ADP + H+ | cytosol | 2.7.1.23 | AT705_RS05775 | -
L-aspartate:oxygen oxidoreductase | O2 + L-Aspartate -> H2O2 + H+ + Iminoaspartate | cytosol | 1.4.3.16 | AT705_RS05995 | -
glycerone phosphate:iminosuccinate alkyltransferase (cyclizing) | Glycerone-phosphate + Iminoaspartate -> 2 H2O + Phosphate + Quinolinate | cytosol | 2.5.1.72 | AT705_RS05645 | -
Nicotinate-nucleotide:pyrophosphate phosphoribosyltransferase (carboxylating) | H+ + PRPP + Quinolinate -> CO2 + PPi + Nicotinate ribonucleotide | cytosol | 2.4.2.19 | AT705_RS09705 | -
Nicotinate D-ribonucleotide phosphohydrolase | H2O + Nicotinate ribonucleotide <-> Phosphate + Nicotinate D-ribonucleoside | cytosol | 3.1.3.5 | AT705_RS21565 | -
ATP:nicotinamide-nucleotide adenylyltransferase | ATP + Nicotinate ribonucleotide <-> PPi + Deamido-NAD | cytosol | 2.7.7.1, 2.7.7.18 | AT705_RS06870 | -
deamido-NAD+:ammonia ligase (AMP-forming) | ATP + NH3 + Deamido-NAD -> NAD + PPi + AMP + 2 H+ | cytosol | 6.3.1.5, 6.3.5.1 | AT705_RS12520 | -

Genes: AT705_RS05645, AT705_RS21565, AT705_RS09705, AT705_RS06870, AT705_RS08095, AT705_RS16095, AT705_RS24320, AT705_RS13145, AT705_RS05775, AT705_RS05995, AT705_RS12520

Subsystem: Nicotinate and nicotinamide metabolism